SRR9220524.asm1 (Gibbons-Lab/2021_microbiome_course_data): Oxidative Phosphorylation
Organism: an organism or community that the file does not name
19 reactions and 22 genes.
The model file names no subsystems; reactions are grouped by the subsystem or pathway that their identifiers have in BiGG, VMH, KEGG or MetaCyc, so a group may be only a fragment of its pathway.

1. ATP synthase (four protons for one ATP) (periplasm) (ATPS4rpp), EC 3.6.3.14
   ADP [cytosol] + 4 H+ [periplasm] + Phosphate [cytosol] <=> ATP [cytosol] + H2O [cytosol] + 3 H+ [cytosol]
   Genes: (k141_7_42 and k141_7_43 and k141_7_48) or (k141_7_42 and k141_7_43 and k141_7_47 and k141_7_48) or (k141_7_42 and k141_7_43 and k141_7_44 and k141_7_47 and k141_7_48)

2. Calcium transport via ABC system (CA2abc), EC 3.6.3.8
   ATP [cytosol] + Calcium [extracellular space] + H2O [cytosol] => ADP [cytosol] + Calcium [cytosol] + H+ [cytosol] + Phosphate [cytosol]
   Genes: k141_29_101 or k141_9_44

3. Cytochrome c oxidase aa3  2 protons1 electron    periplasm (CYTCAA3pp)
   2 Ferrocytochrome c C42H53FeN8O6S2 [cytosol] + 2 H+ [cytosol] + 0.5 O2 [cytosol] => 2 Ferricytochrome c C42H52FeN8O6S2 [cytosol] + H2O [cytosol] + 2 H+ [periplasm]

4. Glycerol-3-phosphate dehydrogenase (ubiquinone-8) (G3PD5)
   Glycerol 3-phosphate + Ubiquinone-8 => Dihydroxyacetone phosphate + Ubiquinol-8  (cytosol)
   Genes: k141_18_6

5. L-Lactate dehydrogenase (ubiquinone) (L_LACD2), EC 1.1.2.3
   L-Lactate + Ubiquinone-8 => Pyruvate + Ubiquinol-8  (cytosol)
   Genes: k141_7_107

6. Pyruvate oxidase (POX)
   H2O + Pyruvate + Ubiquinone-8 => Acetate + CO2 + Ubiquinol-8  (cytosol)
   Genes: k141_17_161

7. NADH dehydrogenase (ubiquinone-8 & 3 protons) (periplasm) (NADH16pp), EC 1.6.5.3
   4 H+ [cytosol] + Nicotinamide adenine dinucleotide - reduced [cytosol] + Ubiquinone-8 [cytosol] => 3 H+ [periplasm] + Nicotinamide adenine dinucleotide [cytosol] + Ubiquinol-8 [cytosol]
   Genes: k141_31_174

8. NADH dehydrogenase (ubiquinone-8 ) (NADH5)
   H+ + Nicotinamide adenine dinucleotide - reduced + Ubiquinone-8 => Nicotinamide adenine dinucleotide + Ubiquinol-8  (cytosol)
   Genes: k141_18_3

9. NADPH Quinone Reductase (Ubiquinone-8) (NADPHQR2)
   H+ + Nicotinamide adenine dinucleotide phosphate - reduced + Ubiquinone-8 => Nicotinamide adenine dinucleotide phosphate + Ubiquinol-8  (cytosol)
   Genes: k141_29_110

10. Nitrite Reductase (NADH) (NTRIR2x), EC 1.7.1.15, 1.7.1.4
   5 H+ + 3 Nicotinamide adenine dinucleotide - reduced + Nitrite => 2 H2O + 3 Nicotinamide adenine dinucleotide + Ammonium  (cytosol)
   Genes: k141_18_13 or k141_31_49 or k141_65_23

11. Quinol monooxygenase (Ubiquinol-8) (QMO2)
   2 O2 + Ubiquinol-8 => 2 H+ + 2 Superoxide anion + Ubiquinone-8  (cytosol)

12. Succinate dehyrdogenase (SUCD4)
   Flavin adenine dinucleotide reduced + Ubiquinone-8 => Flavin adenine dinucleotide oxidized + Ubiquinol-8  (cytosol)
   Genes: k141_59_17

13. Succinate dehydrogenase (irreversible) (SUCDi)
   Ubiquinone-8 + Succinate => Fumarate + Ubiquinol-8  (cytosol)
   Genes: k141_59_17

14. NAD(P) transhydrogenase (THD2), EC 1.6.1.1
   2 H+ [extracellular space] + Nicotinamide adenine dinucleotide - reduced [cytosol] + Nicotinamide adenine dinucleotide phosphate [cytosol] => 2 H+ [cytosol] + Nicotinamide adenine dinucleotide [cytosol] + Nicotinamide adenine dinucleotide phosphate - reduced [cytosol]
   Genes: k141_65_23

15. Thioredoxin reductase (NADPH) (TRDR), EC 1.6.4.5, 1.8.1.9
   H+ + Nicotinamide adenine dinucleotide phosphate - reduced + Oxidized thioredoxin => Nicotinamide adenine dinucleotide phosphate + Reduced thioredoxin  (cytosol)
   Genes: k141_39_5 or k141_43_185 or k141_49_5 or k141_7_96 or (k141_43_185 and k141_7_96) or (k141_49_5 and k141_7_96)

16. Cytochrome oxidase bd (menaquinol-8: 2 protons) (periplasm) (CYTBD2pp)
   2 H+ [cytosol] + Menaquinol 8 [cytosol] + 0.5 O2 [cytosol] => H2O [cytosol] + 2 H+ [periplasm] + Menaquinone 8 [cytosol]
   Genes: k141_10_157

17. Glycerol-3-phosphate dehydrogenase (menaquinone-8) (G3PD6)
   Glycerol 3-phosphate + Menaquinone 8 => Dihydroxyacetone phosphate + Menaquinol 8  (cytosol)
   Genes: k141_18_6

18. Trithionate Reductase (TTONR1pp)
   Menaquinol 8 [cytosol] + Trithionate [periplasm] => 4 H+ [cytosol] + Menaquinone 8 [cytosol] + Sulfite [periplasm] + Thiosulfate [periplasm]

19. L-Lactate dehydrogenase (menaquinone) (L_LACD3), EC 1.1.2.3
   L-Lactate + Menaquinone 8 => Menaquinol 8 + Pyruvate  (cytosol)
   Genes: k141_7_107